1234_or_mb1_mdr_rdr_dp_mb2_lib_bz_fix (JorgeAEP/JorgeEspejel_MasterThesis): Vitamin B12 and protoheme metabolism
Organism: an organism or community that the file does not name
3 reactions and 2 genes.
The model file names no subsystems; reactions are grouped by the subsystem or pathway that their identifiers have in BiGG, VMH, KEGG or MetaCyc, so a group may be only a fragment of its pathway.

1. GDOCBIK
   Adenosyl cobinamide + GTP <-> Adenosyl cobinamide phosphate + GDP + H+  (cytosol)
   Genes: ECPGAH_03808

2. SAMU3
   S-Adenosyl-L-methionine + 7 H+ + Uroporphyrinogen III -> S-Adenosyl-L-homocysteine + Precorrin-1  (cytosol)
   Genes: ECPGAH_01850

3. ALMPC
   S-Adenosyl-L-methionine + Precorrin-1 -> S-Adenosyl-L-homocysteine + Dihydrosirohydrochlorin + 8 H+  (cytosol)
   Genes: ECPGAH_01850

Genes: ECPGAH_01850, ECPGAH_03808